55583.0 (lanl/friendlyNets): Nitrogen metabolism
Organism: Dehalobacter restrictus
4 reactions and 2 genes.
The model file names no subsystems; reactions are grouped by the subsystem or pathway that their identifiers have in BiGG, VMH, KEGG or MetaCyc, so a group may be only a fragment of its pathway.

reaction | equation | compartment | EC | gene rule | PMID
carbonate hydro-lyase (carbon-dioxide-forming) | H+ + H2CO3 <=> H2O + CO2 | cytosol | 4.2.1.1 | WP_019226090.1 | -
ammonia:NAD+ oxidoreductase | H2O + NAD + NH3 <=> Hydroxylamine + NADH + 2 H+ | cytosol | 1.7.1.10, 1.7.99.1 | WP_158208343.1 | -
carbamate hydro-lyase | Carbamate + 2 H+ => CO2 + NH3 | cytosol | 3.5.1.110, 4.2.1.104 | - | -
ammonia:ferricytochrome-c oxidoreductase | 6 Cytochrome c2+ + 8 H+ + Nitrite => 6 Cytochrome c3+ + 2 H2O + NH3 | cytosol | 1.7.2.2 | - | -